Pyrimidine catabolism in Fusobacterium periodonticum 1 1 41FAA
Subsystem of AGORA2 Fusobacterium periodonticum 1 1 41FAA, a genome-scale metabolic model of Fusobacterium periodonticum 1 1 41FAA, version 2.01. It holds 3 reactions and 3 genes.

1. dCMP deaminase irreversible (DCMPDAi)
   dCMP + H2O + H+ => dUMP + Ammonium  (cytosol)
   Genes: 469621.3.peg.271

2. DUTP Diphosphatase (DUTPDP), EC 3.6.1.-, 3.6.1.23, 3.6.1.9
   dUTP + H2O => dUMP + H+ + Diphosphate  (cytosol)
   Genes: 469621.3.peg.394

3. P1,P4-Bis(5-nucleosyl)-tetraphosphate nucleotidohydrolase (UP4GH), EC 3.6.1.17
   H2O + P1,P4-Bis(5-uridyl) tetraphosphate; UppppU <=> 2 H+ + UMP + UTP  (cytosol)
   Genes: 469621.3.peg.1865

Genes: 469621.3.peg.271, 469621.3.peg.394, 469621.3.peg.1865